657316.3 (emmamglass/Bacterial_Pathogens_GENRE_Database): Folate biosynthesis
Organism: Megamonas hypermegale ART12/1
16 reactions and 19 genes.
The model file names no subsystems; reactions are grouped by the subsystem or pathway that their identifiers have in BiGG, VMH, KEGG or MetaCyc, so a group may be only a fragment of its pathway.
The model names genes by KEGG entries, such as dvu:DVU0580. These are probably homologs, not this organism's own genes.

1. Molybdenum Cofactor Biosynthesis Protein 1, EC 4.1.99.18
   H2O + GTP => 8-amino-2,12,12-trihydroxy-4,4a,5a,6,9,10,11,11a,12,12a-decahydro-[1,3,2]dioxaphosphinino[4',5':5,6]pyrano[3,2-g]pteridine 2-oxide + PPi + H+  (cytosol)
   Genes: dvu:DVU0580 or step:IC006_1222 or mfun:GXM21_01325 or mmet:MCMEM_0835 or pfm:Pyrfu_1539 or mmg:MTBMA_c01360

2. Folylpolyglutamate synthase, EC 6.3.2.17
   ATP + L-Glutamate + Tetrahydrofolate <=> THF-L-glutamate + ADP + Phosphate + H+  (cytosol)
   Genes: mhg:MHY_07530 or mhg:MHY_07520

3. Tetrahydrofolyl-[Glu](n):L-glutamate gamma-ligase (ADP-forming), EC 6.3.2.17
   ATP + L-Glutamate <=> ADP + Phosphate + THF-L-glutamate  (cytosol)
   Genes: mhg:MHY_07530 or mhg:MHY_07520

4. 7-Aminomethyl-7-Carbaguanine:Nadp+ Oxidoreductase, EC 1.7.1.13
   2 NADP + Base Q <=> 7-Cyano-7-deazaguanine + 2 NADPH + 3 H+  (cytosol)
   Genes: lfa:LFA_3198 or mhg:MHY_27910

5. Gtp 8,9-Hydrolase, EC 3.5.4.16
   H2O + GTP => Formamidopyrimidine nucleoside triphosphate + H+  (cytosol)
   Genes: mhg:MHY_12090 or gsa:FOC50_08435 or mfun:GXM21_05345

6. Formamidopyrimidine Nucleoside Triphosphate Amidohydrolase, EC 3.5.4.16
   H2O + Formamidopyrimidine nucleoside triphosphate <=> 2,5-Diaminopyrimidine nucleoside triphosphate + Formate + H+  (cytosol)
   Genes: mhg:MHY_12090 or gsa:FOC50_08435 or mfun:GXM21_05345

7. 2,5-Diaminopyrimidine Nucleoside Triphosphate Mutase, EC 3.5.4.16
   2,5-Diaminopyrimidine nucleoside triphosphate <=> 2,5-Diamino-6-(5'-triphosphoryl-3',4'-trihydroxy-2'-oxopentyl)- amino-4-oxopyrimidine  (cytosol)
   Genes: mhg:MHY_12090 or gsa:FOC50_08435 or mfun:GXM21_05345

8. 2-Amino-4-Hydroxy-6-(Erythro-1,2,3-Trihydroxypropyl) Dihydropteridine Triphosphate Hydrolase, EC 3.5.4.16
   2,5-Diamino-6-(5'-triphosphoryl-3',4'-trihydroxy-2'-oxopentyl)- amino-4-oxopyrimidine => H2O + 7,8-Dihydroneopterin 3'-triphosphate  (cytosol)
   Genes: mhg:MHY_12090 or gsa:FOC50_08435 or mfun:GXM21_05345

9. 2-Amino-4-Hydroxy-6-(Erythro-1,2,3-Trihydroxypropyl) Dihydropteridine Triphosphate Phosphohydrolase (Alkaline Optimum), EC 3.1.3.1
   7,8-Dihydroneopterin 3'-triphosphate + 3 H2O => Dihydroneopterin + 3 Phosphate + 2 H+  (cytosol)
   Genes: llm:llmg_1854

10. Dihydroneopterin Aldolase, EC 4.1.2.25
   Dihydroneopterin <=> Glycolaldehyde + 6-hydroxymethyl dihydropterin  (cytosol)
   Genes: mfun:GXM21_05475

11. 2-amino-4-hydroxy-6-hydroxymethyldihydropteridine diphosphokinase, EC 2.7.6.3
   6-hydroxymethyl dihydropterin + ATP <=> 2-Amino-4-hydroxy-6-hydroxymethyl-7-8-dihydropteridinediphosphate + AMP + 2 H+  (cytosol)
   Genes: mfun:GXM21_05475

12. (2-amino-4-hydroxy-7,8-dihydropteridin-6-yl)methyl-diphosphate:4-aminobenzoate 2-amino-4-hydroxydihydropteridine-6-methenyltransferase, EC 2.5.1.15
   ABEE + 2-Amino-4-hydroxy-6-hydroxymethyl-7-8-dihydropteridinediphosphate => PPi + Dihydropteroate  (cytosol)
   Genes: mhg:MHY_11600 or mana:MAMMFC1_03912

13. 7,8-dihydrofolate synthetase, EC 6.3.2.12, 6.3.2.17
   Dihydropteroate + ATP + L-Glutamate => Dihydrofolate + ADP + Phosphate + H+  (cytosol)
   Genes: mhg:MHY_07530 or mhg:MHY_07520

14. 2-Amino-4-hydroxy-6-hydroxymethyl-7,8-dihydropteridine:4-, EC 2.5.1.15
   ABEE + 6-hydroxymethyl dihydropterin <=> H2O + Dihydropteroate  (cytosol)
   Genes: mhg:MHY_11600 or mana:MAMMFC1_03912

15. 2-Amino-4-Hydroxy-6-(Erythro-1,2,3-Trihydroxypropyl) Dihydropteridine Triphosphate Lyase, EC 4.2.3.12
   7,8-Dihydroneopterin 3'-triphosphate <=> Triphosphate + 6-Pyruvoyltetrahydropterin  (cytosol)
   Genes: mfun:GXM21_09240 or amij:EQM06_07510

16. 7,8-Dihydroneopterin 3'-Triphosphate Acetaldehyde-Lyase (6-Carboxy-5,6,7,8-Tetrahydropterin And Triphosphate-Forming), EC 4.1.2.50
   H2O + 7,8-Dihydroneopterin 3'-triphosphate <=> 2-amino-4-oxo-3,4,5,6,7,8-hexahydropteridine-6-carboxylate + Acetaldehyde + H+ + Triphosphate  (cytosol)
   Genes: mfun:GXM21_09240 or amij:EQM06_07510

Genes: dvu:DVU0580, step:IC006_1222, mfun:GXM21_01325, mmet:MCMEM_0835, pfm:Pyrfu_1539, mmg:MTBMA_c01360, llm:llmg_1854, mfun:GXM21_09240, amij:EQM06_07510, mfun:GXM21_05475, mhg:MHY_07530, mhg:MHY_07520, lfa:LFA_3198, mhg:MHY_27910, mhg:MHY_11600, mana:MAMMFC1_03912, mhg:MHY_12090, gsa:FOC50_08435, mfun:GXM21_05345